Cardiolipin Biosynthesis CL(i-13:0/a-25:0/i-24:0/i-17:0) (SMP0056878, PW057799)

Organism: Homo sapiens
Category: Disease

Summary
Cardiolipin (CL) is an important component of the inner mitochondrial membrane where it constitutes about 20% of the total lipid composition. It is essential for the optimal function of numerous enzymes that are involved in mitochondrial energy metabolism. (Wikipedia) Cardiolipin biosynthesis occurs mainly in the mitochondria, but there also exists an alternative synthesis route for CDP-diacylglycerol that takes place in the endoplasmic reticulum. This second route may supplement this pathway. All membrane-localized enzymes are coloured dark green in the image. First, dihydroxyacetone phosphate (or glycerone phosphate) from glycolysis is used by the cytosolic enzyme glycerol-3-phosphate dehydrogenase [NAD(+)] to synthesize sn-glycerol 3-phosphate. Second, the mitochondrial outer membrane enzyme glycerol-3-phosphate acyltransferase esterifies an acyl-group to the sn-1 position of sn-glycerol 3-phosphate to form 1-acyl-sn-glycerol 3-phosphate (lysophosphatidic acid or LPA). Third, the enzyme 1-acyl-sn-glycerol-3-phosphate acyltransferase converts LPA into phosphatidic acid (PA or 1,2-diacyl-sn-glycerol 3-phosphate) by esterifying an acyl-group to the sn-2 position of the glycerol backbone. PA is then transferred to the inner mitochondrial membrane to continue cardiolipin synthesis. Fourth, magnesium-dependent phosphatidate cytidylyltransferase catalyzes the conversion of PA into CDP-diacylglycerol. Fifth, CDP-diacylglycerol--glycerol-3-phosphate 3-phosphatidyltransferase synthesizes phosphatidylglycerophosphate (PGP). Sixth, phosphatidylglycerophosphatase and protein-tyrosine phosphatase dephosphorylates PGP to form phosphatidylglycerol (PG). Last, cardiolipin synthase catalyzes the synthesis of cardiolipin by transferring a phosphatidyl group from a second CDP-diacylglycerol to PG. It requires a divalent metal cation cofactor. Newly synthesized cardiolipins undergo remodeling, a process carried out by the enzyme tafazzin. A mutated tafazzin gene disrupts this post-synthetic remodeling and causes Barth syndrome (BTHS), an X-linked human disease (PMID: 16973164). BTHS patients seem to lack acyl specificity and consequently, many potential cardiolipin species can exist (PMID: 16226238).

Proteins
Phosphatidate cytidylyltransferase 2 (CDS2, O95674); Cardiolipin synthase (CRLS1, Q9UJA2); CDP-diacylglycerol--glycerol-3-phosphate 3-phosphatidyltransferase, mitochondrial (PGS1, Q32NB8); Glycerol-3-phosphate acyltransferase 1, mitochondrial (GPAM, Q9HCL2); Glycerol-3-phosphate dehydrogenase [NAD(+)], cytoplasmic (GPD1, P21695); Phosphatidylglycerophosphatase and protein-tyrosine phosphatase 1 (PTPMT1, Q8WUK0); 1-acyl-sn-glycerol-3-phosphate acyltransferase epsilon (AGPAT5, Q9NUQ2)

Metabolites
Anteisopentacosanoyl-CoA; CDP-DG(i-13:0/a-25:0); CDP-DG(i-24:0/i-17:0); CL(i-13:0/a-25:0/i-24:0/i-17:0); Coenzyme A; Cytidine monophosphate; Cytidine triphosphate; Dihydroxyacetone phosphate; Glycerol 3-phosphate; Hydrogen Ion; Isotridecanoyl-CoA; LPA(i-13:0/0:0); NAD; NADH; PA(i-13:0/a-25:0); PG(i-13:0/a-25:0); PGP(i-13:0/a-25:0); Phosphate; Pyrophosphate; Water

Steps
1. NADH + Dihydroxyacetone phosphate + Hydrogen Ion => NAD + Glycerol 3-phosphate; catalyst: Glycerol-3-phosphate dehydrogenase [NAD(+)], cytoplasmic (GPD1)
2. Isotridecanoyl-CoA + Glycerol 3-phosphate => Coenzyme A + LPA(i-13:0/0:0); catalyst: Glycerol-3-phosphate acyltransferase 1, mitochondrial (GPAM)
3. LPA(i-13:0/0:0) + Anteisopentacosanoyl-CoA => Coenzyme A + PA(i-13:0/a-25:0); catalyst: 1-acyl-sn-glycerol-3-phosphate acyltransferase epsilon (AGPAT5)
4. Cytidine triphosphate + PA(i-13:0/a-25:0) => CDP-DG(i-13:0/a-25:0) + Pyrophosphate; catalyst: Phosphatidate cytidylyltransferase 2 (CDS2); EC 2.7.7.41
5. CDP-DG(i-13:0/a-25:0) + Glycerol 3-phosphate => Cytidine monophosphate + PGP(i-13:0/a-25:0); catalyst: CDP-diacylglycerol--glycerol-3-phosphate 3-phosphatidyltransferase, mitochondrial (PGS1); EC 2.7.8.5
6. Water + PGP(i-13:0/a-25:0) => PG(i-13:0/a-25:0) + Phosphate; catalyst: Phosphatidylglycerophosphatase and protein-tyrosine phosphatase 1 (PTPMT1)
7. CDP-DG(i-24:0/i-17:0) + PG(i-13:0/a-25:0) => Cytidine monophosphate + CL(i-13:0/a-25:0/i-24:0/i-17:0); catalyst: Cardiolipin synthase (CRLS1)

Linked pathways
Glycolysis via Dihydroxyacetone phosphate

References
PMID 16678169, PMID 21173190, PMID 22409430, PMID 18238778, PMID 16460752, PMID 24549054, PMID 7772607, PMID 14702039, PMID 17974005